Sphingolipid metabolism in Homo sapiens
Subsystem of blankName (saracardoso/Metabolic_Models), a genome-scale metabolic model of Homo sapiens. It holds 120 reactions and 134 genes.

reaction | equation | compartment | EC | gene rule | PMID
MAR00738 | H+ + palmitoyl-CoA + serine → 3-dehydrosphinganine + CO2 + CoA | cytosol | 2.3.1.50 | SPTLC1 and SPTLC2 and SPTLC3 | 17023427, 9363775, 17331073, 11242114, 10722674, 12704216, 1317856
MAR00741 | 3-dehydrosphinganine + H+ + NADPH → NADP+ + sphinganine | cytosol | 1.1.1.102 | KDSR | 15328338, 1317856
MAR00744 | ATP + sphinganine → ADP + H+ + sphinganine-1-phosphate | cytosol | 2.7.1.91 | SPHK2 or DBP or SPHK1 | 10947957, 10751414, 10802064, 11410609, 2061324 Closed in the default model.
MAR00746 | H2O + sphinganine-1-phosphate → Pi + sphinganine | cytosol | 3.1.3.4 | PLPP1 or LPIN2 or LPIN3 or LPIN1 or PLPP2 or PLPP3 | 12411432, 12815058, 7575445
MAR00750 | sphinganine + acyl-CoA pool → CoA + dihydroceramide pool + H+ | cytosol | 2.3.1.24 | CERS4 or CERS5 or CERS2 or CERS3 or CERS6 or CERS1 | 16793762, 16100120, 18165233, 1317856, 9655376 Closed in the default model.
MAR00753 | dihydroceramide pool + H2O ⇌ sphinganine + fatty acid pool | cytosol | 3.5.1.23 | ACER3 or ASAH1 or ACER1 or ACER2 or ASAH2 | 12133002, 4475632, 5810070
MAR00754 | dihydroceramide pool + H+ + NADPH + O2 → ceramide pool + 2 H2O + NADP+ | cytosol | 1.14.-.- | DEGS1 or DEGS2 | 11937514, 9188692, 16137923, 9312549, 9677340, 8449895, 10880336, 10722759, 11937514, 8449895, 11937514, 10722759, 11937514, 8449895, 10880336, 10722759, 10880336 Closed in the default model.
MAR00736 | ceramide pool + PC-LD pool → 1,2-diacylglycerol-LD-PC pool + SM pool | cytosol | 2.7.8.27 | SGMS2 or SGMS1 | 17449912, 14685263, 19233134, 4339164, 4817756, 17982138
MAR00795 | H2O + SM pool → ceramide pool + H+ + phosphocholine | cytosol | 3.1.4.12 | SMPD3 or SMPD2 or SMPD4 or SMPD1 or ENPP7 | 10823942, 12885774, 37279 Closed in the default model.
MAR00758 | ceramide pool + CoA + H+ → sphingosine + acyl-CoA pool | cytosol | 2.3.1.24 | CERS4 or CERS5 or CERS2 or CERS3 or CERS6 or CERS1 | 17713573, 1317856, 9655376
MAR00773 | ATP + sphingosine → ADP + H+ + sphingosine-1-phosphate | cytosol | 2.7.1.91 | SPHK2 or DBP or SPHK1 | 10947957, 10751414, 10802064, 11410609, 2061324 Closed in the default model.
MAR00775 | H2O + sphingosine-1-phosphate → Pi + sphingosine | cytosol | 3.1.3.4 | PLPP1 or LPIN2 or LPIN3 or LPIN1 or PLPP2 or PLPP3 | 9705349 Closed in the default model.
MAR00779 | sphingosine-1-phosphate → ethanolamine-phosphate + hexadecenal | cytosol | 4.1.2.27 | SGPL1 | 18558101, 11018465, 2061324, 5432798
MAR00748 | ethanolamine-phosphate + hexadecanal → sphinganine-1-phosphate | cytosol | 4.1.2.27 | SGPL1 | 8558101, 11018465, 2061324, 5432798
MAR00781 | H+ + hexadecenal + NADPH → hexadecanal + NADP+ | cytosol | 1.3.1.27 | - | -
MAR00760 | ATP + ceramide pool → ADP + ceramide-1P pool + H+ | cytosol | 2.7.1.138 | CERK | 11956206
MAR00767 | ceramide-1P pool + H2O → ceramide pool + Pi | cytosol | 3.1.3.4 | PLPP1 or LPIN2 or PLPPR2 or PLPPR4 or PLPPR3 or LPIN3 or LPIN1 or PLPP2 or PLPP5 or PLPP3 or PLPP4 | 8403799
MAR00761 | ceramide pool + UDP-glucose → glucosylceramide pool + H+ + UDP | cytosol | 2.4.1.80 | UGCG | 10856719 Closed in the default model.
MAR00762 | glucosylceramide pool + H2O → ceramide pool + glucose | cytosol | 3.2.1.45 | GBA2 or GBA1 or GBA3 | 12133002, 4475632, 5810070 Closed in the default model.
Ceramide Diffusion | ceramide pool [extracellular] ⇌ ceramide pool [cytosol] | several | - | - | -
MAR08245 | H2O + SM pool → sphingosylphosphorylcholine + fatty acid pool | cytosol | - | - | - Closed in the default model.
MAR08246 | H2O + sphingosylphosphorylcholine → H+ + phosphocholine + sphingosine | cytosol | 3.1.4.12 | SMPD3 or SMPD2 or SMPD4 or SMPD1 or ENPP7 | - Closed in the default model.
MAR08219 | dihydroceramide pool + NADP+ → ceramide pool + H+ + NADPH | cytosol | - | DEGS1 or DEGS2 | - Closed in the default model.
MAR08220 | dihydroceramide pool + FAD → ceramide pool + FADH2 | cytosol | - | DEGS1 or DEGS2 | - Closed in the default model.
RE2675C | dihydroceramide pool + H+ + NADH + O2 → ceramide pool + 2 H2O + NAD+ | cytosol | - | - | 10722759, 10880336, 11937514, 8449895
MAR00763 | CDP-choline + ceramide pool ⇌ CMP + H+ + SM pool | endoplasmic reticulum | 2.7.8.3 | - | 10856719, 13610834
MAR00783 | H2O + sphingosine-1-phosphate → Pi + sphingosine | extracellular | 3.1.3.4 | PLPP1 or PLPP2 or PLPP3 | 9705349 Closed in the default model.
MAR08147 | glucosylceramide pool + UDP-galactose → H+ + LacCer pool + UDP | Golgi apparatus | 2.4.1.- | B3GNT3 | - Closed in the default model.
MAR08148 | LacCer pool + UDP-galactose → globotriaosylceramide + H+ + UDP | Golgi apparatus | 2.4.1.228 | A4GALT | -
MAR08149 | globotriaosylceramide + UDP-N-acetyl-D-galactosamine → globoside + H+ + UDP | Golgi apparatus | 2.4.1.79 | B3GALNT1 | -
MAR08150 | globoside + UDP-galactose → galactosylgloboside + H+ + UDP | Golgi apparatus | 2.4.1.- | B3GALT5 | -
MAR08151 | galactosylgloboside + UDP-N-acetylglucosamine → glcnac-gal-globoside + H+ + UDP | Golgi apparatus | 2.4.1.- | B3GNT3 | - Closed in the default model.
MAR08152 | glcnac-gal-globoside + UDP-galactose → gal-glcnac-gal-globoside + H+ + UDP | Golgi apparatus | 2.4.1.- | B3GNT3 | - Closed in the default model.
MAR08155 | CMP-N-acetylneuraminate + galactosylgloboside → CMP + H+ + sialyl-galactosylgloboside | Golgi apparatus | 2.4.99.4 | ST3GAL1 or ST3GAL4 or ST3GAL2 | -
MAR08156 | CMP-N-acetylneuraminate + sialyl-galactosylgloboside → CMP + H+ + sialyl(1,3)-sialyl(2,6)-galactosylgloboside | Golgi apparatus | 2.4.99.- | ST6GALNAC2 | -
MAR08159 | CMP-N-acetylneuraminate + sialyl-galactosylgloboside → CMP + H+ + sialyl(2,3)-sialyl(2,6)-galactosylgloboside | Golgi apparatus | 2.4.99.- | ST6GALNAC2 | -
MAR08162 | CMP-N-acetylneuraminate + sialyl-galactosylgloboside → CMP + disialylgalactosylgloboside + H+ | Golgi apparatus | 2.4.99.8 | ST8SIA1 | -
MAR08221 | galactosylgloboside + GDP-L-fucose → fucosyl-galactosylgloboside + GDP + H+ | Golgi apparatus | 2.4.1.69 | FUT1 or FUT2 | - Closed in the default model.
MAR08194 | globoside + N-acetylgalactosamine → beta-GalNAc-globoside + H2O | Golgi apparatus | 2.4.1.- | B3GNT3 | - Closed in the default model.
MAR08198 | globoside + UDP-N-acetyl-D-galactosamine → alpha-GalNAc-globoside + H+ + UDP | Golgi apparatus | 2.4.1.88 | GBGT1 | - Closed in the default model.
MAR08249 | globotriaosylceramide + UDP-galactose → galthcrm heparan sulfate + H+ + UDP | Golgi apparatus | 2.4.1.- | B3GNT3 | - Closed in the default model.
MAR08250 | galthcrm heparan sulfate + UDP-galactose → galgalthcrm heparan sulfate + H+ + UDP | Golgi apparatus | 2.4.1.- | B3GNT3 | - Closed in the default model.
MAR08251 | galgalthcrm heparan sulfate + UDP-galactose → galgalgalthcrm heparan sulfate + H+ + UDP | Golgi apparatus | 2.4.1.- | B3GNT3 | - Closed in the default model.
MAR08165 | LacCer pool + UDP-N-acetyl-D-galactosamine → GA2 + H+ + UDP | Golgi apparatus | 2.4.1.92 | B4GALNT1 | - Closed in the default model.
MAR08166 | GA2 + UDP-galactose → GA1 + H+ + UDP | Golgi apparatus | 2.4.1.62 | B3GALT4 | -
MAR08167 | CMP-N-acetylneuraminate + GA1 → CMP + GM1b + H+ | Golgi apparatus | 2.4.99.4 | ST3GAL1 or ST3GAL4 or ST3GAL2 | -
MAR08168 | CMP-N-acetylneuraminate + GM1b → CMP + GD1alpha + H+ | Golgi apparatus | 2.4.99.-, 2.4.99.7 | ST6GALNAC5 or ST6GALNAC4 or ST6GALNAC6 or ST6GALNAC3 | -
MAR08169 | CMP-N-acetylneuraminate + GD1alpha → CMP + GT1aalpha + H+ | Golgi apparatus | 2.4.99.- | ST6GALNAC2 | -
MAR08170 | CMP-N-acetylneuraminate + GT1aalpha → CMP + GQ1balpha + H+ | Golgi apparatus | 2.4.99.- | ST6GALNAC2 | -
MAR08171 | CMP-N-acetylneuraminate + GM1b → CMP + GD1c + H+ | Golgi apparatus | 2.4.99.- | ST8SIA5 | 9199191 Closed in the default model.
MAR08172 | CMP-N-acetylneuraminate + GA2 → CMP + GM2alpha + H+ | Golgi apparatus | 2.4.99.- | ST6GALNAC2 | -
MAR08173 | GM2alpha + UDP-galactose → GM1alpha + H+ + UDP | Golgi apparatus | 2.4.1.- | B3GNT3 | -
MAR08174 | CMP-N-acetylneuraminate + GM1alpha → CMP + GD1beta + H+ | Golgi apparatus | 2.4.99.- | ST6GALNAC2 | -
MAR08184 | CMP-N-acetylneuraminate + LacCer pool → CMP + GM3 + H+ | Golgi apparatus | 2.4.99.9 | ST3GAL5 | -
MAR08179 | CMP-N-acetylneuraminate + GM3 → CMP + GD3 + H+ | Golgi apparatus | - | ST8SIA1 | -
MAR08180 | CMP-N-acetylneuraminate + GD3 → CMP + GT3 + H+ | Golgi apparatus | 2.4.99.- | ST8SIA5 | 9199191
MAR08192 | GT3 + UDP-N-acetyl-D-galactosamine → GT2 + H+ + UDP | Golgi apparatus | 2.4.1.92 | B4GALNT1 | -
MAR08187 | GT2 + UDP-galactose → GT1c + H+ + UDP | Golgi apparatus | 2.4.1.62 | B3GALT4 | -
MAR08176 | CMP-N-acetylneuraminate + GT1c → CMP + GQ1c + H+ | Golgi apparatus | 2.4.99.- | ST6GALNAC2 | -
MAR08177 | CMP-N-acetylneuraminate + GQ1c → CMP + GP1c + H+ | Golgi apparatus | 2.4.99.- | ST8SIA5 | 1606358 Closed in the default model.
MAR08183 | CMP-N-acetylneuraminate + GQ1c → CMP + GP1calpha + H+ | Golgi apparatus | 2.4.99.- | ST8SIA5 | -
MAR08228 | acetyl-CoA + GT3 → 9-O-acetylated-GT3 + CoA | Golgi apparatus | - | SLC33A1 | -
MAR08191 | GD3 + UDP-N-acetyl-D-galactosamine → GD2 + H+ + UDP | Golgi apparatus | 2.4.1.92 | B4GALNT1 | -
MAR08186 | GD2 + UDP-galactose → GD1b + H+ + UDP | Golgi apparatus | 2.4.1.62 | B3GALT4 | -
MAR08189 | CMP-N-acetylneuraminate + GD1b → CMP + GT1b + H+ | Golgi apparatus | 2.4.99.4 | ST3GAL1 or ST3GAL4 or ST3GAL2 | -
MAR08178 | CMP-N-acetylneuraminate + GT1b → CMP + GQ1balpha + H+ | Golgi apparatus | 2.4.99.- | ST6GALNAC6 | -
MAR08181 | CMP-N-acetylneuraminate + GT1b → CMP + GQ1b + H+ | Golgi apparatus | 2.4.99.- | ST8SIA5 | 9199191 Closed in the default model.
MAR08226 | acetyl-CoA + GD3 → 9-O-acetylated-GD3 + CoA | Golgi apparatus | - | SLC33A1 | -
MAR08190 | GM3 + UDP-N-acetyl-D-galactosamine → GM2 + H+ + UDP | Golgi apparatus | 2.4.1.92 | B4GALNT1 | - Closed in the default model.
MAR08185 | GM2 + UDP-galactose → GM1 + H+ + UDP | Golgi apparatus | 2.4.1.62 | B3GALT4 | -
MAR08188 | CMP-N-acetylneuraminate + GM1 → CMP + GD1a + H+ | Golgi apparatus | 2.4.99.4 | ST3GAL1 or ST3GAL4 or ST3GAL2 | -
MAR08175 | CMP-N-acetylneuraminate + GD1a → CMP + GT1aalpha + H+ | Golgi apparatus | 2.4.99.- | ST6GALNAC6 | -
MAR08182 | CMP-N-acetylneuraminate + GD1a → CMP + GT1a + H+ | Golgi apparatus | 2.4.99.- | ST8SIA5 | 9199191 Closed in the default model.
MAR08197 | beta-GalNAc-globoside + H+ + UDP → globoside + UDP-N-acetyl-D-galactosamine | lysosome | - | - | - Closed in the default model.
MAR08201 | alpha-GalNAc-globoside + H+ + UDP → globoside + UDP-N-acetyl-D-galactosamine | lysosome | 3.2.1.49 | NAGA | - Closed in the default model.
MAR00786 | H2O + LacCer pool → galactose + glucosylceramide pool | lysosome | 3.2.1.23 | LCT and GLB1L and GLB1 and TMPPE | - Closed in the default model.
MAR08206 | D-galactosyl-N-acylsphingosine + PAPS → H+ + PAP + sulfatide galactocerebroside | Golgi apparatus | 2.8.2.11 | GAL3ST1 | - Closed in the default model.
MAR08209 | H2O + sulfatide galactocerebroside → D-galactosyl-N-acylsphingosine + H+ + sulfate | lysosome | - | ARSA | - Closed in the default model.
MAR08210 | D-galactosyl-N-acylsphingosine + H2O → ceramide pool + galactose | lysosome | 3.2.1.46 | GALC | -
MAR08211 | ceramide pool + H2O → sphingosine + fatty acid pool | lysosome | - | ASAH1 | -
MAR08212 | digalactosylceramide + PAPS → digalactosylceramidesulfate + H+ + PAP | Golgi apparatus | 2.8.2.11 | GAL3ST1 | - Closed in the default model.
MAR08217 | digalactosylceramide + H2O → D-galactosyl-N-acylsphingosine + galactose | lysosome | 3.2.1.22 | GLA | - Closed in the default model.
MAR08224 | acetyl-CoA + GD3 → 9-O-acetylated-GD3 + CoA | cytosol | - | SLC33A1 | -
MAR08227 | acetyl-CoA + GT3 → 9-O-acetylated-GT3 + CoA | cytosol | - | SLC33A1 | -
MAR08233 | H2O + sphinganine-1-phosphate → Pi + sphinganine | endoplasmic reticulum | 3.1.3.- | SGPP1 | - Closed in the default model.
MAR08235 | H2O + sphingosine-1-phosphate → Pi + sphingosine | endoplasmic reticulum | 3.1.3.- | SGPP1 | - Closed in the default model.
MAR08238 | H2O + sphingosine-1-phosphate → ethanolamine-phosphate + H+ + palmitate | endoplasmic reticulum | 4.1.2.27 | SGPL1 | -
MAR08248 | ceramide pool + UDP-glucose → glucosylceramide pool + H+ + UDP | endoplasmic reticulum | 2.4.1.80 | UGCG | - Closed in the default model.
MAR00765 | glucosylceramide pool + UDP-galactose → H+ + LacCer pool + UDP | endoplasmic reticulum | 2.4.1.- | GLT8D1 or B4GALT7 or PIGV or PIGB or POMGNT1 or B4GALT1 or UGGT2 or GALNTL5 or GALNT7 or B4GALT2 or A4GNT or B4GALT6 or PIGZ or GLT8D2 or B4GALT4 or GCNT7 or STT3A or UGGT1 or B4GALNT3 or PIGM or OGT or GBGT1 or B3GNT7 or B4GALT5 or B4GALT3 or B3GALT2 or B3GALNT2 or POGLUT1 or STT3B or B4GALNT2 or MGAT5B or B3GNT2 or B3GALT1 or FUT9 or POFUT3 or QTGAL or B3GNT4 or B3GNT5 or B3GNT8 or B3GNT3 or FUT7 or B4GALNT4 or B3GALT5 or B3GLCT or ALG1L1P or FUT4 or POFUT4 or B3GNT6 or GLT6D1 or MGAT4D or B3GNT9 or ALG1L2 | 10856719 Closed in the default model.
Beta-1, 4 N-Acetylgalactosaminyltransferase | UDP-N-acetyl-D-galactosamine + Galactosyl Glucosyl Ceramide → GA2 + H+ + UDP | Golgi apparatus | 2.4.1.92 | B4GALNT1 | 1601877, 8702839
Beta-Galactosidase, Lysosomal | H2O + Ganglioside Gm1 → galactose + GM2 | lysosome | - | CTSA or GALNS or GLB1 or GM2A or PSAP or NEU1 | - Closed in the default model.
Hexosaminidase A, Lysosomal | GM2 + H2O → GM3 + N-acetylgalactosamine | lysosome | - | HEXB and GM2A and HEXA | -
Sialidase, Lysosomal (Neu1) | GM3 + H2O → N-acetylneuraminate + Galactosyl Glucosyl Ceramide | lysosome | - | CTSA and GALNS and GLB1 and NEU1 | -
Beta-Galactosidase, Lysosomal | H2O + GA1 → galactose + GA2 | lysosome | - | CTSA or GALNS or GLB1 or GM2A or PSAP or NEU1 | - Closed in the default model.
Hexosaminidase A;Lysosomal Or Hexosaminidase B;Lysosomal | H2O + GA2 → N-acetylgalactosamine + Galactosyl Glucosyl Ceramide | lysosome | - | (HEXB and GM2A and HEXA) or (HEXB and GM2A) | - Closed in the default model.
Beta-Galactosidase, Lysosomal | H2O + GD1b → galactose + GD2 | lysosome | - | GLB1 | -
Hexosaminidase A, Lysosomal | H2O + GD2 → N-acetylgalactosamine + GD3 | lysosome | - | HEXB and HEXA | -
Alpha-Galactosidase, Lysosomal | globotriaosylceramide + H2O → galactose + Galactosyl Glucosyl Ceramide | lysosome | - | GLA and PSAP | -
Sialidase, Cytosol (Neu2) | GD1a + H2O → N-acetylneuraminate + Ganglioside Gm1 | cytosol | - | NEU2 | - Closed in the default model.
Sialidase, Cytosol (Neu2) | H2O + Ganglioside Gm1 → GA1 + N-acetylneuraminate | cytosol | - | NEU2 | -
Sialidase, Cytosol (Neu2) | GD1b + H2O → N-acetylneuraminate + Ganglioside Gm1 | cytosol | - | NEU2 | -
Sialidase, Plasma Membrane (Neu3) | GD1c + H2O → N-acetylneuraminate + GM1b | extracellular | - | - | - Closed in the default model.
Sialidase, Plasma Membrane (Neu3) | H2O + GM1b → N-acetylneuraminate + GA1 | extracellular | - | NEU3 | - Closed in the default model.
Sialidase, Plasma Membrane (Neu3) | H2O + GD1a → N-acetylneuraminate + Ganglioside Gm1 | extracellular | - | NEU3 | - Closed in the default model.
Sialidase, Plasma Membrane (Neu3) | GQ1b + H2O → N-acetylneuraminate + GT1b | extracellular | - | NEU3 | - Closed in the default model.
Sialidase, Plasma Membrane (Neu3) | H2O + GT1b → N-acetylneuraminate + GD1b | extracellular | - | NEU3 | - Closed in the default model.
Sialidase, Plasma Membrane (Neu3) | H2O + GD1b → N-acetylneuraminate + Ganglioside Gm1 | extracellular | - | NEU3 | - Closed in the default model.
Sialidase, Plasma Membrane (Neu3) | H2O + GD2 → GM2 + N-acetylneuraminate | extracellular | - | NEU3 | - Closed in the default model.
Hexosaminidase A, Plasma Membrane | H2O + GM2 → N-acetylgalactosamine + GM3 | extracellular | - | HEXB and GM2A and HEXA | -
Sialidase, Plasma Membrane (Neu3) | H2O + GM3 → N-acetylneuraminate + Galactosyl Glucosyl Ceramide | extracellular | - | NEU3 | - Closed in the default model.
Beta-Galactosidase, Plasma Membrane | H2O + Galactosyl Glucosyl Ceramide → galactose + glucosylceramide pool | extracellular | - | GLB1 | -
MAR00766 | galactose + glucosylceramide pool → H2O + LacCer pool | extracellular | 3.2.1.23 | LCT or GLB1L or GLB1 | 12133002, 4475632, 5810070 Closed in the default model.
Beta-Glucosidase, Plasma Membrane (Gba2) | glucosylceramide pool + H2O → glucose + ceramide pool | extracellular | - | GBA2 | - Closed in the default model.
Sphingomyelin Synthase 2 | PC-LD pool + ceramide pool → SM pool + 1,2-diacylglycerol-LD-PC pool | extracellular | - | SGMS2 | - Closed in the default model.
Alpha-N-Acetylneuraminate Alpha-2, 8-Sialyltransferase | GM3 + CMP-N-acetylneuraminate → CMP + H+ + GD3 | extracellular | - | ST8SIA4 | -
Sialidase, Plasma Membrane (Neu3) | H2O + GD3 → N-acetylneuraminate + GM3 | extracellular | - | NEU3 | - Closed in the default model.
MAR00735 | ceramide pool + PC-LD pool → SM pool + 1,2-diacylglycerol-LD-PC pool | Golgi apparatus | 2.7.8.27 | SGMS2 or SGMS1 | 17449912, 14976195, 14685263, 4339164, 4817756 Closed in the default model.
MAR08242 | H2O + SM pool → ceramide pool + H+ + phosphocholine | Golgi apparatus | 3.1.4.12 | SMPD3 | - Closed in the default model.
Sphingomyelin Synthase | ceramide pool + PC-LD pool → SM pool + 1,2-diacylglycerol-LD-PC pool | nucleus | - | - | - Closed in the default model.
Neutral Sphingomyelinase | H2O + SM pool → H+ + ceramide pool + phosphocholine | nucleus | - | SMPD3 | - Closed in the default model.

Genes: SGMS2, SGMS1, SPTLC1, SPTLC2, SPTLC3, KDSR, SPHK2, DBP, SPHK1, PLPP1, LPIN2, LPIN3, LPIN1, PLPP2, PLPP3, SGPL1, CERS4, CERS5, CERS2, CERS3, CERS6, CERS1, ACER3, ASAH1, ACER1, ACER2, ASAH2, DEGS1, DEGS2, CERK, UGCG, GBA2, GBA1, GBA3, GLT8D1, B4GALT7, PIGV, PIGB, POMGNT1, B4GALT1, UGGT2, GALNTL5, GALNT7, B4GALT2, A4GNT, B4GALT6, PIGZ, GLT8D2, B4GALT4, GCNT7, STT3A, UGGT1, B4GALNT3, PIGM, OGT, GBGT1, B3GNT7, B4GALT5, B4GALT3, B3GALT2, B3GALNT2, POGLUT1, STT3B, B4GALNT2, MGAT5B, B3GNT2, B3GALT1, FUT9, POFUT3, QTGAL, B3GNT4, B3GNT5, B3GNT8, B3GNT3, FUT7, B4GALNT4, B3GALT5, B3GLCT, ALG1L1P, FUT4, POFUT4, B3GNT6, GLT6D1, MGAT4D, B3GNT9, ALG1L2, LCT, GLB1L, GLB1, PLPPR2, PLPPR4, PLPPR3, PLPP5, PLPP4, SMPD3, SMPD2, SMPD4, SMPD1, ENPP7, A4GALT, B3GALNT1, ST3GAL1, ST3GAL4, ST3GAL2, ST6GALNAC2, ST8SIA1, B4GALNT1, B3GALT4, ST6GALNAC5, ST6GALNAC4, ST6GALNAC6, ST6GALNAC3, ST8SIA5, ST3GAL5, NAGA, TMPPE, GAL3ST1, ARSA, GALC, GLA, FUT1, FUT2, SLC33A1, SGPP1, CTSA, GALNS, GM2A, PSAP, NEU1, HEXB, HEXA, NEU2, NEU3, ST8SIA4